# Oxidative phosphorylation - Streptococcus pneumoniae SPNA45 (serotype 3)
KEGG pathway snu00190
Organism: Streptococcus pneumoniae SPNA45 (serotype 3) (Prokaryotes > Bacteria > Bacilli > Streptococcus)
Genes are placed on KEGG's reference pathway by orthology. The organism may not use every step.
Class: Metabolism > Energy metabolism

Genes:
atpA (SPNA45_00711): ATP synthase alpha chain [K02111; EC 7.1.2.2, 7.2.2.1]
atpD (SPNA45_00713): ATP synthase beta chain [K02112; EC 7.1.2.2, 7.2.2.1]
atpG (SPNA45_00712): ATP synthase gamma chain [K02115]
atpH (SPNA45_00710): putative ATP synthase delta chain [K02113]
atpC (SPNA45_00714): ATP synthase epsilon chain [K02114]
atpB (SPNA45_00708): ATP synthase A chain [K02108]
atpF (SPNA45_00709): ATP synthase B chain [K02109]
atpE (SPNA45_00707): ATP synthase C chain [K02110]
SPNA45_00870: V-type ATP synthase subunit C (EC 3.6.3.14) [K02119]
SPNA45_00874: V-type ATP synthase subunit D (EC 3.6.3.14) [K02120]
SPNA45_00869: V-type ATP synthase subunit E (EC 3.6.3.14) [K02121]
SPNA45_00871: V-type ATP synthase subunit F (EC 3.6.3.14) [K02122]
SPNA45_00868: V-type ATP synthase subunit K (EC 3.6.3.14) [K02124]
ppaC (SPNA45_00687): manganese-dependent inorganic pyrophosphatase [K15986; EC 3.6.1.1]

Modules complete in this genome:
F-type ATPase, prokaryotes and chloroplasts (M00157)
